photorespiration II in an organism or community that the file does not name
Subsystem of filtered-Reactions.tbl (DriesClose/Validation-PaRMMoSaHN), a genome-scale metabolic model of an organism or community that the file does not name. It holds 4 reactions and 3 genes.

1. ATP:(R)-glycerate 2-phosphotransferase, EC 2.7.1.31
   ATP + Glycerate → H+ + ADP + 2-Phospho-D-glycerate  (cytosol)
   Genes: EABAIN_04605

2. L-Serine:glyoxylate aminotransferase, EC 2.6.1.45
   Glyoxalate + L-Serine ⇌ Glycine + Hydroxypyruvate  (cytosol)
   Genes: EABAIN_02415

3. 5,10-Methylenetetrahydrofolate:glycine hydroxymethyltransferase, EC 2.1.2.1
   H2O + Glycine + 5-10-Methylenetetrahydrofolate ⇌ L-Serine + Tetrahydrofolate  (cytosol)
   Genes: EABAIN_03080

4. 5,10-methylenetetrahydromethanopterin:glycine hydroxymethyltransferase, EC 2.1.2.1
   L-Serine + H4MPT → H2O + Glycine + 5,10-Methylenetetrahydromethanopterin  (cytosol)
   Genes: EABAIN_03080 Closed in the default model.